AGORA2 Salmonella enterica enterica sv Typhimurium LT2: Ubiquinone and other terpenoid-quinone biosynthesis
Organism: Salmonella enterica enterica sv Typhimurium LT2
25 reactions and 18 genes.

- 2-Octaprenyl-3-methyl-6-methoxy-1,4-benzoquinone + Nicotinamide adenine dinucleotide phosphate - reduced + O2 -> Water + Nicotinamide adenine dinucleotide phosphate + 2-Octaprenyl-3-methyl-5-hydroxy-6-methoxy-1,4-benzoquinone in the cytosol. oxidoreductase (EC 1.14.13.-), encoded by 99287.12.708_16.peg. MetaNetX MNXR60025.
- S-Adenosyl-L-methionine + 2-Octaprenyl-3-methyl-5-hydroxy-6-methoxy-1,4-benzoquinone <-> S-Adenosyl-L-homocysteine + Ubiquinone-8 in the cytosol. 3-demethylubiquinone-9 3-o-methyltransferase (EC 2.1.1.64), encoded by 99287.12.2409_11.peg or 99287.12.2409_11.peg. MetaNetX MNXR85363.
- 2-Demethylmenaquinone 8 + S-Adenosyl-L-methionine <-> S-Adenosyl-L-homocysteine + proton + Menaquinone 8 in the cytosol. S-adenosylmethione:2-demthylmenaquinone methyltransferase (menaquinone 8), encoded by 99287.12.4189.peg. MetaNetX MNXR68360.
- S-Adenosyl-L-methionine + Demethylphylloquinone <-> S-Adenosyl-L-homocysteine + proton + phylloquinone in the cytosol. 2-heptaprenyl-1,4-naphthoquinone methyltransferase (EC 2.1.1.163) (EC 2.1.1.-), encoded by 99287.1.peg.3829. MetaNetX MNXR74897.
- chorismate -> 4-hydroxybenzoate + Pyruvate in the cytosol. Chorismate pyruvate lyase (EC 4.1.3.40), encoded by 99287.12.4453_1.peg. MetaNetX MNXR1161.
- 4-hydroxybenzoate + all-trans-Octaprenyl diphosphate -> 3-Octaprenyl-4-hydroxybenzoate + Diphosphate in the cytosol. Hydroxybenzoate octaprenyltransferase (EC 2.5.1.39), encoded by 99287.12.4454_4.peg. MetaNetX MNXR55621.
- 3-Octaprenyl-4-hydroxybenzoate + proton -> 2-Octaprenylphenol + Carbon dioxide in the cytosol. Octaprenyl-hydroxybenzoate decarboxylase (EC 4.1.1.-), encoded by 99287.12.4197_6.peg. MetaNetX MNXR3978.
- 2-Octaprenylphenol + proton + Nicotinamide adenine dinucleotide phosphate - reduced + O2 -> 2-Octaprenyl-6-hydroxyphenol + Water + Nicotinamide adenine dinucleotide phosphate in the cytosol. R04987 (EC 1.14.13.-), encoded by 99287.12.3238.peg. MetaNetX MNXR15867.
- 2-Octaprenyl-6-hydroxyphenol + S-Adenosyl-L-methionine -> 2-Octaprenyl-6-methoxyphenol + S-Adenosyl-L-homocysteine + proton in the cytosol. 2-octaprenyl-6-hydroxyphenol methylase (EC 2.1.1.222, 2.1.1.64), encoded by 99287.12.2409_11.peg or 99287.12.2409_11.peg. MetaNetX MNXR3953.
- 2-Octaprenyl-6-methoxyphenol + O2 -> 2-Octaprenyl-6-methoxy-1,4-benzoquinone + Water in the cytosol. 2-octaprenyl-6-methoxyphenol hydroxylase (EC 1.14.13.-), encoded by 99287.12.3239.peg. MetaNetX MNXR80794.
- 2-Octaprenyl-6-methoxyphenol + 2 ATP + 3 Water + Nicotinamide adenine dinucleotide -> 2-Octaprenyl-6-methoxy-1,4-benzoquinol + 2 ADP + 3 proton + Nicotinamide adenine dinucleotide - reduced + 2 hydrogenphosphate in the cytosol. 2-octaprenyl-6-methoxyphenol hydroxylase (anaerobic) (EC 1.14.13.-), no gene assigned.
- 2-Octaprenyl-6-methoxy-1,4-benzoquinol + S-Adenosyl-L-methionine -> 2-Octaprenyl-3-methyl-6-methoxy- 1,4-benzoquinol + S-Adenosyl-L-homocysteine + proton in the cytosol. 2-Octaprenyl-6-methoxy-benzoquinol methylase (EC 2.1.1.201), no gene assigned. MetaNetX MNXR69584.
- 2-Octaprenyl-3-methyl-6-methoxy- 1,4-benzoquinol + 2 ATP + 3 Water + Nicotinamide adenine dinucleotide -> 2-Octaprenyl-3-methyl-5-hydroxy-6-methoxy-1,4-benzoquinol + 2 ADP + 3 proton + Nicotinamide adenine dinucleotide - reduced + 2 hydrogenphosphate in the cytosol. 2-Octaprenyl-3-methyl-6-methoxy-1,4-benzoquinol hydroxylase (anaerobic) (EC 1.14.13.-), no gene assigned. MetaNetX MNXR69587.
- 2-Octaprenyl-3-methyl-5-hydroxy-6-methoxy-1,4-benzoquinol + S-Adenosyl-L-methionine -> S-Adenosyl-L-homocysteine + proton + Ubiquinol-8 in the cytosol. 3-Dimethylubiquinonol 3-methyltransferase (EC 2.1.1.64), no gene assigned. MetaNetX MNXR1632.
- 2-Octaprenylphenol + 2 ATP + 3 Water + Nicotinamide adenine dinucleotide -> 2-Octaprenyl-6-hydroxyphenol + 2 ADP + 3 proton + Nicotinamide adenine dinucleotide - reduced + 2 hydrogenphosphate in the cytosol. 2-Octaprenylphenol hydroxylase (anaerobic), no gene assigned. MetaNetX MNXR3981.
- chorismate <-> Isochorismate in the cytosol. isochorismate synthase (EC 5.4.99.6), encoded by 99287.12.2445.peg. MetaNetX MNXR3070.
- 2-Oxoglutarate + proton + Isochorismate -> 2-Succinyl-5-enolpyruvyl-6-hydroxy-3-cyclohexene-1-carboxylate + Carbon dioxide in the cytosol. 2-succinyl-5-enolpyruvyl-6-hydroxy-3-cyclohexene-1-carboxylic-acid synthase (EC 2.2.1.9), encoded by 99287.12.2444.peg. MetaNetX MNXR57284.
- 2-Succinyl-5-enolpyruvyl-6-hydroxy-3-cyclohexene-1-carboxylate -> 2-Succinyl-6-hydroxy-2,4-cyclohexadiene-1-carboxylate + Pyruvate in the cytosol. 2-succinyl-6-hydroxy-2,4-cyclohexadiene-1-carboxylate synthase (EC 4.2.99.20), encoded by 99287.12.2443.peg. MetaNetX MNXR57288.
- 2-Succinyl-6-hydroxy-2,4-cyclohexadiene-1-carboxylate -> Water + o-Succinylbenzoate in the cytosol. O-succinylbenzoate-CoA synthase (EC 4.2.1.-), encoded by 99287.12.2441.peg. MetaNetX MNXR4945.
- ATP + Coenzyme A + o-Succinylbenzoate -> AMP + Diphosphate + O-Succinylbenzoyl-CoA in the cytosol. o-succinylbenzoate-CoA ligase (EC 6.2.1.26), encoded by 99287.12.2440.peg. MetaNetX MNXR4944.
- O-Succinylbenzoyl-CoA -> Coenzyme A + 1,4-Dihydroxy-2-naphthoate in the cytosol. naphthoate synthase (EC 4.1.3.36), encoded by 99287.12.2442.peg. MetaNetX MNXR3857.
- 1,4-Dihydroxy-2-naphthoate + Phytyl diphosphate <-> Carbon dioxide + Demethylphylloquinone + proton + Diphosphate in the cytosol. 1,4-dihydroxy-2-naphthoate octaprenyltransferase (EC 2.5.1.74), encoded by 99287.1.peg.3944. MetaNetX MNXR74896.
- 1,4-Dihydroxy-2-naphthoate + all-trans-Octaprenyl diphosphate -> 2-Demethylmenaquinone 8 + Carbon dioxide + proton + Diphosphate in the cytosol. 1,4-dihydroxy-2-naphthoate octaprenyltransferase, encoded by 99287.12.4311.peg.
- 1,4-Dihydroxy-2-naphthoate + proton + all-trans-Octaprenyl diphosphate -> 2-Demethylmenaquinol 8 + Carbon dioxide + Diphosphate in the cytosol. 1,4-dihydroxy-2-naphthoate octaprenyltransferase (EC 2.5.1.74), encoded by 99287.1.peg.3944. MetaNetX MNXR55224.
- 1,4-Dihydroxy-2-naphthoyl-CoA + Water -> Coenzyme A + 1,4-Dihydroxy-2-naphthoate + proton in the cytosol. 1,4-dihydroxy-2-naphthoyl-CoA hydrolase, encoded by 99287.12.1449.peg.

Genes: 99287.12.708_16.peg, 99287.12.3239.peg, 99287.12.4189.peg, 99287.12.4453_1.peg, 99287.1.peg.3944, 99287.12.4311.peg, 99287.12.2409_11.peg, 99287.12.4454_4.peg, 99287.12.2445.peg, 99287.12.1449.peg, 99287.12.3238.peg, 99287.12.2442.peg, 99287.12.4197_6.peg, 99287.1.peg.3829, 99287.12.2444.peg, 99287.12.2443.peg, 99287.12.2440.peg, 99287.12.2441.peg